Organism: Saccharomyces cerevisiae
Category: Metabolite Pathway / Metabolic

## Description
The biosynthesis of cardiolipin (CL) begins in the endoplasmic reticulum. Glycerone phosphate interacts with an NADPH resulting in the release of NADP and glycerol 3-phosphate. Glycerol 3-phosphate reacts with glycerol-3-phosphate O-acyltransferase resulting in the release of 1-acyl-sn-glycerol 3-phosphate (lysophosphatidic acid or LysoPA). The resulting compound reacts with an acyl-CoA via lysophosphatidate acyltransferase, resulting in the release of a phosphatidic acid (PA or 1,2-diacyl-sn-glycerol 3-phosphate). Phosphatidic acid is transported to the mitochondrial outer membrane. Once in, it gets transported into the mitochondrial inner membrane. The phosphatidic acid reacts with cytidine triphosphate through a phosphatidate cytidyltransferase resulting in the release of a CDP-diacylglycerol (CDP-DG). The resulting compound reacts with a glycerol 3-phosphate through a CDP-diacylglycerol-glycerol-3-phosphate 3-phosphatidyltransferase resulting in the release of cytidine monophosphate and phosphatidylglycerophosphate (PGP). PGP reacts with phosphatidylglycerophosphatase GEP4 resulting in the release of phosphatidylglycerol (PG). PG reacts with a CDP-DG through a cardiolipin synthase resulting in the release of CL and cytidine monophosphate. Cardiolipin remodelling begins with the removal of an acyl chain to form 1-monolysocardiolipin (1-MLCL) via the lipase Cld1p. This is followed by the enzyme Taz1p transferring an acyl chain from a phospholipid (e.g. phosphatidylcholine) to reform cardiolipin.

## Proteins
Glycerol-3-phosphate O-acyltransferase 2 (GPT2, P36148); Glycerol-3-phosphate O-acyltransferase 1 (SCT1, P32784); acyl-CoA:lyso-phospholipid acyltransferase (ALE1, Q08548); Probable 1-acyl-sn-glycerol-3-phosphate acyltransferase (SLC1, P33333); Lipase 4 (TGL4, P36165); Lysophosphatidic acid:oleoyl-CoA acyltransferase 1 (LOA1, Q06508); Lipase 5 (TGL5, Q12043); CDP-diacylglycerol--glycerol-3-phosphate 3-phosphatidyltransferase (PGS1, P25578); Phosphatidate cytidylyltransferase, mitochondrial (TAM41, P53230); Phosphatidylglycerophosphatase GEP4, mitochondrial (GEP4, P38812); Protein UPS1, mitochondrial (UPS1, Q05776); Mitochondrial distribution and morphology protein 34 (MDM34, P53083); Phosphatidate cytidylyltransferase (CDS1, P38221); Mitochondrial distribution and morphology protein 35 (MDM35, O60200); Maintenance of mitochondrial morphology protein 1 (MMM1, P41800); Mitochondrial distribution and morphology protein 10 (MDM10, P18409); Mitochondrial distribution and morphology protein 12 (MDM12, Q92328); Cardiolipin synthase (CMP-forming) (CRD1, Q07560); lipase Cldp1 (CENPK1137D_3078, N1P9W4); transacylase Taz1p (CENPK1137D_1833, N1NWI7)

## Metabolites
(2E)-Hexadecenoyl-CoA; 1-MLCL(0:0/10:0/14:1(9Z)/16:1(9Z)); 1-palmitoylglycerol 3-phosphate; 2-MLCL(10:0/14:1(9Z)/16:1(9Z)/0:0); CDP-DG(10:0/14:1(9Z)); CDP-DG(16:1(9Z)/24:0); CL(10:0/14:1(9Z)/16:1(9Z)/24:0); Coenzyme A; Cytidine monophosphate; Cytidine triphosphate; Glycerol 3-phosphate; Glycerone phosphate; Hydrogen Ion; NADP; NADPH; PA(10:0/14:1(9Z)); PG(16:0/16:0); PGP(16:0/16:0); Palmityl-CoA; Phosphate; Pyrophosphate; Water

## Reactions
1. Hydrogen Ion + Glycerone phosphate + NADPH => NADP + Glycerol 3-phosphate
2. (2E)-Hexadecenoyl-CoA + Glycerol 3-phosphate => Coenzyme A + 1-palmitoylglycerol 3-phosphate; catalyst: Glycerol-3-phosphate O-acyltransferase (GPT2, SCT1)
3. Palmityl-CoA + 1-palmitoylglycerol 3-phosphate => Coenzyme A + PA(10:0/14:1(9Z)); catalyst: oleoyl-CoA: lysophosphatidate acyltransferase (LOA1, ALE1, TGL4, SLC1, TGL5)
4. Transport: PA(10:0/14:1(9Z)) [Endoplasmic Reticulum] => PA(10:0/14:1(9Z)) [Mitochondrial Outer Membrane]; transporter: ERMES COMPLEX (MMM1, MDM12, MDM10, MDM34)
5. Transport: PA(10:0/14:1(9Z)) [Mitochondrial Outer Membrane] => PA(10:0/14:1(9Z)) [Inner Membrane]; transporter: Ups1/Mdm35p heterodimer (UPS1, MDM35)
6. Cytidine triphosphate + PA(10:0/14:1(9Z)) + Hydrogen Ion => CDP-DG(10:0/14:1(9Z)) + Pyrophosphate; catalyst: Phosphatidate cytidylyltransferase (CDS1, TAM41); EC 2.7.7.41
7. CDP-DG(10:0/14:1(9Z)) + Glycerol 3-phosphate => Cytidine monophosphate + PGP(16:0/16:0) + Hydrogen Ion; catalyst: CDP-diacylglycerol--glycerol-3-phosphate 3-phosphatidyltransferase (PGS1); EC 2.7.8.5
8. Water + PGP(16:0/16:0) => PG(16:0/16:0) + Phosphate; catalyst: Phosphatidylglycerophosphatase GEP4, mitochondrial (GEP4); EC 3.1.3.27
9. PG(16:0/16:0) + CDP-DG(16:1(9Z)/24:0) => Cytidine monophosphate + Hydrogen Ion + CL(10:0/14:1(9Z)/16:1(9Z)/24:0); catalyst: Cardiolipin synthase (CMP-forming) (CRD1); EC 2.7.8.41
10. CL(10:0/14:1(9Z)/16:1(9Z)/24:0) => CL(10:0/14:1(9Z)/16:1(9Z)/24:0) (the change is not specified)
11. CL(10:0/14:1(9Z)/16:1(9Z)/24:0) => 1-MLCL(0:0/10:0/14:1(9Z)/16:1(9Z)); catalyst: lipase Cldp1 (CENPK1137D_3078)
12. 1-MLCL(0:0/10:0/14:1(9Z)/16:1(9Z)) => 2-MLCL(10:0/14:1(9Z)/16:1(9Z)/0:0)
13. 2-MLCL(10:0/14:1(9Z)/16:1(9Z)/0:0) => 2-MLCL(10:0/14:1(9Z)/16:1(9Z)/0:0) (the change is not specified)
14. 2-MLCL(10:0/14:1(9Z)/16:1(9Z)/0:0) => CL(10:0/14:1(9Z)/16:1(9Z)/24:0); catalyst: transacylase Taz1p (CENPK1137D_1833)

## References
PMID 8196651, PMID 7961476, PMID 15210723, PMID 7476212, PMID 8789261, PMID 9169874, PMID 11544256, PMID 8196765, PMID 24374639, PMID 7608137, PMID 1332308, PMID 8972579, PMID 8203164

Pathway: Cardiolipin Biosynthesis CL(10:0/14:1(9Z)/16:1(9Z)/24:0) (SMP0003805, PW004603)